Cardiolipin Biosynthesis CL(i-14:0/15:0/i-21:0/24:0) (SMP0233255, PW235000)

Organism: Homo sapiens
Category: Metabolite Pathway / Metabolic

Summary
Cardiolipin (CL) is an important component of the inner mitochondrial membrane where it constitutes about 20% of the total lipid composition. It is essential for the optimal function of numerous enzymes that are involved in mitochondrial energy metabolism (Wikipedia). Cardiolipin biosynthesis occurs mainly in the mitochondria, but there also exists an alternative synthesis route for CDP-diacylglycerol that takes place in the endoplasmic reticulum. This second route may supplement this pathway. All membrane-localized enzymes are coloured dark green in the image. First, dihydroxyacetone phosphate (or glycerone phosphate) from glycolysis is used by the cytosolic enzyme glycerol-3-phosphate dehydrogenase [NAD(+)] to synthesize sn-glycerol 3-phosphate. Second, the mitochondrial outer membrane enzyme glycerol-3-phosphate acyltransferase esterifies an acyl-group to the sn-1 position of sn-glycerol 3-phosphate to form 1-acyl-sn-glycerol 3-phosphate (lysophosphatidic acid or LPA). Third, the enzyme 1-acyl-sn-glycerol-3-phosphate acyltransferase converts LPA into phosphatidic acid (PA or 1,2-diacyl-sn-glycerol 3-phosphate) by esterifying an acyl-group to the sn-2 position of the glycerol backbone. PA is then transferred to the inner mitochondrial membrane to continue cardiolipin synthesis. Fourth, magnesium-dependent phosphatidate cytidylyltransferase catalyzes the conversion of PA into CDP-diacylglycerol. Fifth, CDP-diacylglycerol--glycerol-3-phosphate 3-phosphatidyltransferase synthesizes phosphatidylglycerophosphate (PGP). Sixth, phosphatidylglycerophosphatase and protein-tyrosine phosphatase dephosphorylates PGP to form phosphatidylglycerol (PG). Last, cardiolipin synthase catalyzes the synthesis of cardiolipin by transferring a phosphatidyl group from a second CDP-diacylglycerol to PG. It requires a divalent metal cation cofactor.

Reactions among these elements
1. Dihydroxyacetone phosphate + NADH => Glycerol 3-phosphate + NAD; catalysed by Glycerol-3-phosphate dehydrogenase [NAD(+)], cytoplasmic (GPD1)
2. Isotetradecanoyl-CoA + Glycerol 3-phosphate => Coenzyme A + LysoPA(i-14:0/0:0); catalysed by Glycerol-3-phosphate acyltransferase (GPAM)

Proteins
Glycerol-3-phosphate dehydrogenase [NAD(+)], cytoplasmic (GPD1, P21695); 1-Acyl-sn-glycerol-3-phosphate acyltransferase epsilon (AGPAT5, Q9NUQ2); Phosphatidate cytidylyltransferase 2 (CDS2, O95674); CDP-diacylglycerol--glycerol-3-phosphate 3-phosphatidyltransferase, mitochondrial (PGS1, Q32NB8); Phosphatidylglycerophosphatase and protein-tyrosine phosphatase 1 (PTPMT1, Q8WUK0); Cardiolipin synthase (CRLS1, Q9UJA2); Glycerol-3-phosphate acyltransferase

Genes in the diagram
GPAM

Metabolites
Coenzyme A; Cytidine monophosphate; Cytidine triphosphate; Dihydroxyacetone phosphate; Glycerol 3-phosphate; Hydrogen Ion; Isotetradecanoyl-CoA; LysoPA(i-14:0/0:0); NAD; NADH; Pentadecanoyl-CoA; PG(16:0/16:0); Phosphate; Pyrophosphate; Water

References
PMID 16678169, PMID 21173190, PMID 22409430, PMID 18238778, PMID 24549054, PMID 7772607, PMID 14702039, PMID 17974005